A KEGG organism pathway
Organism: Pandoraea sp. XJJ-1 (Prokaryotes > Bacteria > Betaproteobacteria > Pandoraea)
Genes are placed on KEGG's reference pathway by orthology. The organism may not use every step.
Only part of this genome's gene assignments is listed here. (part 3 of 5)

## Reaction sequence 46 (genes listed for only part of it)
1. UDP-N-acetyl-alpha-D-glucosamine <=> UDP-3-O-(3-hydroxytetradecanoyl)-N-acetylglucosamine. (3R)-3-Hydroxytetradecanoyl-[acyl-carrier protein] + UDP-N-acetyl-alpha-D-glucosamine <=> Acyl-carrier protein + UDP-3-O-(3-hydroxytetradecanoyl)-N-acetylglucosamine (R04567, EC 2.3.1.129). Catalysed by UDP-N-acetylglucosamine acyltransferase: lpxA (OYT13_10190).
2. UDP-3-O-(3-hydroxytetradecanoyl)-N-acetylglucosamine <=> UDP-3-O-(3-hydroxytetradecanoyl)-D-glucosamine. UDP-3-O-(3-hydroxytetradecanoyl)-N-acetylglucosamine + H2O <=> UDP-3-O-(3-hydroxytetradecanoyl)-D-glucosamine + Acetate (R04587, EC 3.5.1.108). Catalysed by UDP-3-O-[3-hydroxymyristoyl] N-acetylglucosamine deacetylase: lpxC (OYT13_22135).
3. UDP-3-O-(3-hydroxytetradecanoyl)-D-glucosamine <=> UDP-2,3-bis(3-hydroxytetradecanoyl)glucosamine. UDP-3-O-(3-hydroxytetradecanoyl)-D-glucosamine + (3R)-3-Hydroxytetradecanoyl-[acyl-carrier protein] <=> UDP-2,3-bis(3-hydroxytetradecanoyl)glucosamine + Acyl-carrier protein (R04550, EC 2.3.1.191). Catalysed by UDP-3-O-[3-hydroxymyristoyl] glucosamine N-acyltransferase: lpxD (OYT13_10180).
4. UDP-2,3-bis(3-hydroxytetradecanoyl)glucosamine <=> Lipid X. Reaction R04549.
5. UDP-2,3-bis(3-hydroxytetradecanoyl)glucosamine + Lipid X <=> Lipid A disaccharide. UDP-2,3-bis(3-hydroxytetradecanoyl)glucosamine + Lipid X <=> UDP + Lipid A disaccharide (R04606, EC 2.4.1.182). Catalysed by lipid-A-disaccharide synthase: lpxB (OYT13_10195).
6. Lipid A disaccharide <=> 2,3,2'3'-Tetrakis(3-hydroxytetradecanoyl)-D-glucosaminyl-1,6-beta-D-glucosamine 1,4'-bisphosphate. ATP + Lipid A disaccharide <=> ADP + 2,3,2'3'-Tetrakis(3-hydroxytetradecanoyl)-D-glucosaminyl-1,6-beta-D-glucosamine 1,4'-bisphosphate (R04657, EC 2.7.1.130). Catalysed by tetraacyldisaccharide 4'-kinase: lpxK (OYT13_19535).
7. 2,3,2'3'-Tetrakis(3-hydroxytetradecanoyl)-D-glucosaminyl-1,6-beta-D-glucosamine 1,4'-bisphosphate <=> 3-Deoxy-D-manno-octulosonyl-lipid IV(A). 2,3,2'3'-Tetrakis(3-hydroxytetradecanoyl)-D-glucosaminyl-1,6-beta-D-glucosamine 1,4'-bisphosphate + CMP-3-deoxy-D-manno-octulosonate <=> 3-Deoxy-D-manno-octulosonyl-lipid IV(A) + CMP (R04658, EC 2.4.99.12). Catalysed by 3-deoxy-D-manno-octulosonic-acid transferase: waaA (OYT13_21325).
8. 3-Deoxy-D-manno-octulosonyl-lipid IV(A) <=> KDO2-lipid IVA. 3-Deoxy-D-manno-octulosonyl-lipid IV(A) + CMP-3-deoxy-D-manno-octulosonate <=> KDO2-lipid IVA + CMP (R05074, EC 2.4.99.13). Catalysed by 3-deoxy-D-manno-octulosonic-acid transferase: waaA.
9. KDO2-lipid IVA <=> Lauroyl-KDO2-lipid IV(A). Reaction R05146.
10. Lauroyl-KDO2-lipid IV(A) <=> KDO2-lipid A. Reaction R05075.

## Reaction sequence 47 (genes listed for only part of it)
1. L-Glutamate <=> L-Glutamyl-tRNA(Glu). tRNA(Glu) + L-Glutamate + ATP <=> L-Glutamyl-tRNA(Glu) + Diphosphate + AMP (R05578, EC 6.1.1.17). Catalysed by glutamyl-tRNA synthetase: gltX (OYT13_08805).
2. L-Glutamyl-tRNA(Glu) <=> (S)-4-Amino-5-oxopentanoate. L-Glutamyl-tRNA(Glu) + NADPH + H+ <=> (S)-4-Amino-5-oxopentanoate + tRNA(Glu) + NADP+ (R04109, EC 1.2.1.70). Catalysed by glutamyl-tRNA reductase: hemA (OYT13_22470).
3. (S)-4-Amino-5-oxopentanoate <=> 5-Aminolevulinate. Reaction R02272.
4. 5-Aminolevulinate <=> Porphobilinogen. 2 5-Aminolevulinate <=> Porphobilinogen + 2 H2O (R00036, EC 4.2.1.24). Catalysed by porphobilinogen synthase: hemB (OYT13_23055).
5. Porphobilinogen <=> Hydroxymethylbilane. 4 Porphobilinogen + H2O <=> Hydroxymethylbilane + 4 Ammonia (R00084, EC 2.5.1.61). Catalysed by hydroxymethylbilane synthase: hemC (OYT13_05895).
6. Hydroxymethylbilane <=> Uroporphyrinogen III. Reaction R03165.
7. Uroporphyrinogen III <=> Coproporphyrinogen III. Uroporphyrinogen III <=> Coproporphyrinogen III + 4 CO2 (R03197, EC 4.1.1.37). Catalysed by uroporphyrinogen decarboxylase: hemE (OYT13_23995).
8. Coproporphyrinogen III <=> Protoporphyrinogen IX. Coproporphyrinogen III + Oxygen <=> Protoporphyrinogen IX + 2 CO2 + 2 H2O (R03220, EC 1.3.3.3). Catalysed by coproporphyrinogen III oxidase: hemF (OYT13_18940). Alternatively: Coproporphyrinogen III + 2 S-Adenosyl-L-methionine <=> Protoporphyrinogen IX + 2 CO2 + 2 L-Methionine + 2 5'-Deoxyadenosine (R06895, EC 1.3.98.3). Catalysed by oxygen-independent coproporphyrinogen III oxidase: hemN (OYT13_00730).
9. Protoporphyrinogen IX <=> Protoporphyrin. Reaction R03222 or R09489 or R12605.
10. Protoporphyrin <=> Heme. Reaction R00310.

## Reaction sequence 48 (genes listed for only part of it)
1. Phosphoenolpyruvate + D-Erythrose 4-phosphate <=> 2-Dehydro-3-deoxy-D-arabino-heptonate 7-phosphate. Phosphoenolpyruvate + D-Erythrose 4-phosphate + H2O <=> 2-Dehydro-3-deoxy-D-arabino-heptonate 7-phosphate + Orthophosphate (R01826, EC 2.5.1.54). Catalysed by 3-deoxy-7-phosphoheptulonate synthase: aroG (OYT13_19825).
2. 2-Dehydro-3-deoxy-D-arabino-heptonate 7-phosphate <=> 3-Dehydroquinate. 2-Dehydro-3-deoxy-D-arabino-heptonate 7-phosphate <=> 3-Dehydroquinate + Orthophosphate (R03083, EC 4.2.3.4). Catalysed by 3-dehydroquinate synthase: aroB (OYT13_22985).
3. 3-Dehydroquinate <=> 3-Dehydroshikimate. 3-Dehydroquinate <=> 3-Dehydroshikimate + H2O (R03084, EC 4.2.1.10). Catalysed by 3-dehydroquinate dehydratase II: aroQ (OYT13_21935), aroQ (OYT13_22620).
4. 3-Dehydroshikimate <=> Shikimate. Shikimate + NADP+ <=> 3-Dehydroshikimate + NADPH + H+ (R02413, EC 1.1.1.25). Catalysed by shikimate dehydrogenase: aroE (OYT13_21900).
5. Shikimate <=> Shikimate 3-phosphate. Reaction R02412.
6. Shikimate 3-phosphate <=> 5-O-(1-Carboxyvinyl)-3-phosphoshikimate. Phosphoenolpyruvate + Shikimate 3-phosphate <=> Orthophosphate + 5-O-(1-Carboxyvinyl)-3-phosphoshikimate (R03460, EC 2.5.1.19). Catalysed by 3-phosphoshikimate 1-carboxyvinyltransferase: aroA (OYT13_05580).
7. 5-O-(1-Carboxyvinyl)-3-phosphoshikimate <=> Chorismate. 5-O-(1-Carboxyvinyl)-3-phosphoshikimate <=> Chorismate + Orthophosphate (R01714, EC 4.2.3.5). Catalysed by chorismate synthase: aroC (OYT13_14315).

## Reaction sequence 49 (genes listed for only part of it)
1. D-Erythrose 4-phosphate <=> 4-Phospho-D-erythronate. Reaction R01825.
2. 4-Phospho-D-erythronate <=> 2-Oxo-3-hydroxy-4-phosphobutanoate. Reaction R04210.
3. 2-Oxo-3-hydroxy-4-phosphobutanoate <=> O-Phospho-4-hydroxy-L-threonine. O-Phospho-4-hydroxy-L-threonine + 2-Oxoglutarate <=> 2-Oxo-3-hydroxy-4-phosphobutanoate + L-Glutamate (R05085, EC 2.6.1.52). Catalysed by phosphoserine aminotransferase: serC.
4. O-Phospho-4-hydroxy-L-threonine <=> 2-Amino-3-oxo-4-phosphonooxybutyrate. O-Phospho-4-hydroxy-L-threonine + NAD+ <=> 2-Amino-3-oxo-4-phosphonooxybutyrate + NADH + H+ (R05681, EC 1.1.1.262). Catalysed by 4-hydroxythreonine-4-phosphate dehydrogenase: pdxA (OYT13_21700).
5. 2-Amino-3-oxo-4-phosphonooxybutyrate <=> 3-Amino-2-oxopropyl phosphate. 2-Amino-3-oxo-4-phosphonooxybutyrate <=> 3-Amino-2-oxopropyl phosphate + CO2 (R07406, EC 1.1.1.262). Catalysed by 4-hydroxythreonine-4-phosphate dehydrogenase: pdxA.
6. 3-Amino-2-oxopropyl phosphate <=> Pyridoxine phosphate. 3-Amino-2-oxopropyl phosphate + 1-Deoxy-D-xylulose 5-phosphate <=> Pyridoxine phosphate + Orthophosphate + 2 H2O (R05838, EC 2.6.99.2). Catalysed by pyridoxine 5-phosphate synthase: pdxJ (OYT13_20720).
7. Pyridoxine phosphate <=> Pyridoxal phosphate. Pyridoxine phosphate + Oxygen <=> Hydrogen peroxide + Pyridoxal phosphate (R00278, EC 1.4.3.5). Catalysed by pyridoxamine 5'-phosphate oxidase: pdxH (OYT13_17785).

## Reaction sequence 50 (genes listed for only part of it)
1. Phenylacetic acid <=> Phenylacetyl-CoA. ATP + Phenylacetic acid + CoA <=> AMP + Diphosphate + Phenylacetyl-CoA (R02539, EC 6.2.1.30). Catalysed by phenylacetate-CoA ligase: paaF (OYT13_22305).
2. Phenylacetyl-CoA <=> 2-(1,2-Epoxy-1,2-dihydrophenyl)acetyl-CoA. Phenylacetyl-CoA + Oxygen + NADPH + H+ <=> 2-(1,2-Epoxy-1,2-dihydrophenyl)acetyl-CoA + H2O + NADP+ (R09838, EC 1.14.13.149). Catalysed by ring-1,2-phenylacetyl-CoA epoxidase subunit PaaA: paaA (OYT13_23430); ring-1,2-phenylacetyl-CoA epoxidase subunit PaaB: paaB (OYT13_23435); ring-1,2-phenylacetyl-CoA epoxidase subunit PaaC: paaC (OYT13_23440); ring-1,2-phenylacetyl-CoA epoxidase subunit PaaD: paaJ (OYT13_23445); ring-1,2-phenylacetyl-CoA epoxidase subunit PaaE: paaK (OYT13_23450).
3. 2-(1,2-Epoxy-1,2-dihydrophenyl)acetyl-CoA <=> 2-Oxepin-2(3H)-ylideneacetyl-CoA (R09837, EC 5.3.3.18). Catalysed by 2-(1,2-epoxy-1,2-dihydrophenyl)acetyl-CoA isomerase: paaG (OYT13_22295).
4. 2-Oxepin-2(3H)-ylideneacetyl-CoA <=> 3-Oxo-5,6-dehydrosuberyl-CoA semialdehyde. Reaction R09836.
5. 3-Oxo-5,6-dehydrosuberyl-CoA semialdehyde <=> 3-Oxo-5,6-dehydrosuberyl-CoA. Reaction R09820.
6. 3-Oxo-5,6-dehydrosuberyl-CoA <=> 5-Carboxy-2-pentenoyl-CoA. 3-Oxo-5,6-dehydrosuberyl-CoA + CoA <=> 5-Carboxy-2-pentenoyl-CoA + Acetyl-CoA (R09839, EC 2.3.1.223). Catalysed by 2-(1,2-epoxy-1,2-dihydrophenyl)acetyl-CoA isomerase: paaG.
7. 5-Carboxy-2-pentenoyl-CoA <=> (3S)-3-Hydroxyadipyl-CoA. 5-Carboxy-2-pentenoyl-CoA + H2O <=> (3S)-3-Hydroxyadipyl-CoA (R06942, EC 4.2.1.17). Catalysed by enoyl-CoA hydratase: OYT13_22280.
8. (3S)-3-Hydroxyadipyl-CoA <=> 3-Oxoadipyl-CoA. Reaction R06941.
9. 3-Oxoadipyl-CoA <=> Succinyl-CoA. Reaction R00829.

## Reaction sequence 51 (genes listed for only part of it)
1. Ammonia <=> L-Glutamine. ATP + L-Glutamate + Ammonia <=> ADP + Orthophosphate + L-Glutamine (R00253, EC 6.3.1.2). Catalysed by glutamine synthetase: glnA (OYT13_09530).
2. L-Glutamine <=> Carbamoyl phosphate. 2 ATP + L-Glutamine + HCO3- + H2O <=> 2 ADP + Orthophosphate + L-Glutamate + Carbamoyl phosphate (R00575, EC 6.3.5.5). Catalysed by carbamoyl-phosphate synthase large subunit: carB (OYT13_16105); carbamoyl-phosphate synthase small subunit: carA (OYT13_16115).
3. Carbamoyl phosphate <=> L-Citrulline. Reaction R01398 (argF), as in step 1 of reaction sequence 33.
4. L-Citrulline <=> N-(L-Arginino)succinate. Reaction R01954 (argG), as in step 2 of reaction sequence 33.
5. N-(L-Arginino)succinate <=> L-Arginine. Reaction R01086 (argH), as in step 3 of reaction sequence 33.
6. L-Arginine <=> CO2 + Ammonia. Reaction R13308.

## Reaction sequence 52 (genes listed for only part of it)
1. ADP <=> dADP. Reaction R02017.
2. dADP <=> dATP. ATP + dADP <=> ADP + dATP (R01137, EC 2.7.4.6). Catalysed by nucleoside-diphosphate kinase: ndk.
3. New starting compound: GDP <=> dGDP. Reaction R02019.
4. dGDP <=> dGTP. ATP + dGDP <=> ADP + dGTP (R01857, EC 2.7.4.6). Catalysed by nucleoside-diphosphate kinase: ndk.
5. New starting compound: CDP <=> dCDP. Reaction R02024.
6. dCDP <=> dCTP. ATP + dCDP <=> ADP + dCTP (R02326, EC 2.7.4.6). Catalysed by nucleoside-diphosphate kinase: ndk.
7. New starting compound: UDP <=> dUDP. Reaction R02018.
8. dUDP <=> dUTP. Reaction R02331 (ndk), as in step 2 of reaction sequence 25.

## Reaction sequence 53 (genes listed for only part of it)
1. L-Tryptophan <=> L-Formylkynurenine. L-Tryptophan + Oxygen <=> L-Formylkynurenine (R00678, EC 1.13.11.11). Catalysed by tryptophan 2,3-dioxygenase: kynA (OYT13_17885).
2. L-Formylkynurenine <=> L-Kynurenine. L-Formylkynurenine + H2O <=> Formate + L-Kynurenine (R01959, EC 3.5.1.9). Catalysed by arylformamidase: kynB (OYT13_17875).
3. L-Kynurenine <=> 3-Hydroxy-L-kynurenine. Reaction R01960.
4. 3-Hydroxy-L-kynurenine <=> 3-Hydroxyanthranilate. 3-Hydroxy-L-kynurenine + H2O <=> 3-Hydroxyanthranilate + L-Alanine (R02668, EC 3.7.1.3). Catalysed by kynureninase: kynU (OYT13_17880).
5. 3-Hydroxyanthranilate <=> 2-Amino-3-carboxymuconate semialdehyde. Reaction R02665.
6. 2-Amino-3-carboxymuconate semialdehyde <=> 2-Aminomuconate semialdehyde. Reaction R04323.
7. 2-Aminomuconate semialdehyde <=> 2-Aminomuconate. 2-Aminomuconate semialdehyde + NAD+ + H2O <=> 2-Aminomuconate + H+ + NADH (R03889, EC 1.2.1.32). Catalysed by aminomuconate-semialdehyde/2-hydroxymuconate-6-semialdehyde dehydrogenase: OYT13_16975.

## Reaction sequence 54 (genes listed for only part of it)
1. L-Tyrosine <=> 3-(4-Hydroxyphenyl)pyruvate. L-Tyrosine + 2-Oxoglutarate <=> 3-(4-Hydroxyphenyl)pyruvate + L-Glutamate (R00734, EC 2.6.1.9). Catalysed by histidinol-phosphate aminotransferase: hisC.
2. 3-(4-Hydroxyphenyl)pyruvate <=> Homogentisate. Reaction R02521.
3. Homogentisate <=> 4-Maleylacetoacetate. Homogentisate + Oxygen <=> 4-Maleylacetoacetate (R02519, EC 1.13.11.5). Catalysed by homogentisate 1,2-dioxygenase: hmgA (OYT13_12740).
4. 4-Maleylacetoacetate <=> 4-Fumarylacetoacetate (R03181, EC 5.2.1.2). Catalysed by maleylacetoacetate isomerase: maiA (OYT13_02475), maiA (OYT13_02965).
5. 4-Fumarylacetoacetate <=> Acetoacetate + Fumarate. Acetoacetate + Fumarate <=> 4-Fumarylacetoacetate + H2O (R01364, EC 3.7.1.2). Catalysed by fumarylacetoacetase: fahA (OYT13_12735).

## Reaction sequence 55 (genes listed for only part of it)
1. Cyclohexane-1-carboxylate <=> Cyclohexane-1-carbonyl-CoA. Cyclohexane-1-carboxylate + CoA + ATP <=> Cyclohexane-1-carbonyl-CoA + AMP + Diphosphate (R05620, EC 6.2.1.-). Catalysed by cyclohexanecarboxylate-CoA ligase: aliA (OYT13_18475).
2. Cyclohexane-1-carbonyl-CoA <=> Cyclohex-1-ene-1-carbonyl-CoA. Cyclohexane-1-carbonyl-CoA + Acceptor <=> Cyclohex-1-ene-1-carbonyl-CoA + Reduced acceptor (R05619, EC 1.3.-.-). Catalysed by cyclohexanecarboxyl-CoA dehydrogenase: aliB (OYT13_18480).
3. Cyclohex-1-ene-1-carbonyl-CoA <=> 2-Hydroxycyclohexane-1-carbonyl-CoA. Reaction R05600.
4. 2-Hydroxycyclohexane-1-carbonyl-CoA <=> 2-Oxocyclohexane-1-carbonyl-CoA. 2-Hydroxycyclohexane-1-carbonyl-CoA + NAD+ <=> 2-Oxocyclohexane-1-carbonyl-CoA + NADH + H+ (R05582, EC 1.1.1.-). Catalysed by 2-hydroxycyclohexanecarboxyl-CoA dehydrogenase: badH (OYT13_18490).
5. 2-Oxocyclohexane-1-carbonyl-CoA <=> Pimeloyl-CoA. 2-Oxocyclohexane-1-carbonyl-CoA + H2O <=> Pimeloyl-CoA (R05592, EC 3.1.2.-). Catalysed by 2-ketocyclohexanecarboxyl-CoA hydrolase: badI (OYT13_18485).

## Reaction sequence 56 (genes listed for only part of it)
1. Xanthine <=> Urate. Reaction R02103 or R02107.
2. Urate <=> 5-Hydroxyisourate. Reaction R02106 or R09514.
3. 5-Hydroxyisourate <=> 5-Hydroxy-2-oxo-4-ureido-2,5-dihydro-1H-imidazole-5-carboxylate. 5-Hydroxyisourate + H2O <=> 5-Hydroxy-2-oxo-4-ureido-2,5-dihydro-1H-imidazole-5-carboxylate (R06601, EC 3.5.2.17). Catalysed by 5-hydroxyisourate hydrolase: uraH (OYT13_10400).
4. 5-Hydroxy-2-oxo-4-ureido-2,5-dihydro-1H-imidazole-5-carboxylate <=> (S)-Allantoin. 5-Hydroxy-2-oxo-4-ureido-2,5-dihydro-1H-imidazole-5-carboxylate <=> (S)-Allantoin + CO2 (R06604, EC 4.1.1.97). Catalysed by 2-oxo-4-hydroxy-4-carboxy-5-ureidoimidazoline decarboxylase: uraD (OYT13_10355).
5. (S)-Allantoin <=> Allantoate. (S)-Allantoin + H2O <=> Allantoate (R02425, EC 3.5.2.5). Catalysed by allantoinase: puuE (OYT13_10350).
6. Allantoate <=> Urea. Allantoate + H2O <=> (S)-Ureidoglycolate + Urea (R02422, EC 3.5.3.4). Catalysed by allantoicase: alc (OYT13_10360).

## Reaction sequence 57 (genes listed for only part of it)
1. GTP <=> (8S)-3',8-Cyclo-7,8-dihydroguanosine 5'-triphosphate. GTP + S-Adenosyl-L-methionine + Reduced acceptor <=> (8S)-3',8-Cyclo-7,8-dihydroguanosine 5'-triphosphate + 5'-Deoxyadenosine + L-Methionine + Acceptor (R09394, EC 4.1.99.22). Catalysed by GTP 3',8-cyclase: moaA (OYT13_20850).
2. (8S)-3',8-Cyclo-7,8-dihydroguanosine 5'-triphosphate <=> Precursor Z. (8S)-3',8-Cyclo-7,8-dihydroguanosine 5'-triphosphate + H2O <=> Precursor Z + Diphosphate (R11372, EC 4.6.1.17). Catalysed by cyclic pyranopterin monophosphate synthase: moaC (OYT13_18140).
3. Precursor Z <=> Molybdopterin. Precursor Z + 2 Thiocarboxy-[sulfur-carrier protein] <=> Molybdopterin + 2 Sulfur-carrier protein (R09395, EC 2.8.1.12). Catalysed by molybdopterin synthase catalytic subunit: moaE (OYT13_09940).
4. Molybdopterin <=> Adenylated molybdopterin. ATP + Molybdopterin <=> Diphosphate + Adenylated molybdopterin (R09726, EC 2.7.7.75). Catalysed by molybdopterin adenylyltransferase: mog (OYT13_07870).
5. Adenylated molybdopterin <=> Molybdoenzyme molybdenum cofactor. Reaction R09735.

## Reaction sequence 58
1. L-Ornithine <=> L-Glutamate 5-semialdehyde. L-Ornithine + 2-Oxoglutarate <=> L-Glutamate 5-semialdehyde + L-Glutamate (R00667, EC 2.6.1.13). Catalysed by ornithine--oxo-acid transaminase: rocD (OYT13_18815).
2. L-Glutamate 5-semialdehyde <=> (S)-1-Pyrroline-5-carboxylate. L-Glutamate 5-semialdehyde <=> (S)-1-Pyrroline-5-carboxylate + H2O (R03314). Non-enzymatic.
3. (S)-1-Pyrroline-5-carboxylate <=> L-Proline. L-Proline + NAD+ <=> (S)-1-Pyrroline-5-carboxylate + NADH + H+ (R01248, EC 1.5.1.2). Catalysed by pyrroline-5-carboxylate reductase: proC. Alternatively: Reaction R01251 (proC), as in step 4 of reaction sequence 37.
4. L-Proline <=> (S)-1-Pyrroline-5-carboxylate. Reaction R01253 (putA), as in step 1 of reaction sequence 39.

## Reaction sequence 59 (genes listed for only part of it)
1. AMP <=> IMP. Reaction R00181.
2. IMP <=> Inosine. IMP + H2O <=> Inosine + Orthophosphate (R01126, EC 3.1.3.5). Catalysed by 5'/3'-nucleotidase: surE (OYT13_09035).
3. From the substrate of step 1: AMP <=> Adenosine. AMP + H2O <=> Adenosine + Orthophosphate (R00183, EC 3.1.3.5). Catalysed by 5'/3'-nucleotidase: surE.
4. Adenosine <=> Inosine. Adenosine + H2O <=> Inosine + Ammonia (R01560, EC 3.5.4.4). Catalysed by purine-nucleoside/S-methyl-5'-thioadenosine phosphorylase / adenosine deaminase: pgeF (OYT13_13495).
5. Inosine <=> Hypoxanthine. Inosine + Orthophosphate <=> Hypoxanthine + alpha-D-Ribose 1-phosphate (R01863, EC 2.4.2.1). Catalysed by purine-nucleoside/S-methyl-5'-thioadenosine phosphorylase / adenosine deaminase: pgeF.
6. Hypoxanthine <=> Xanthine. Reaction R01768 or R01769.
7. Xanthine <=> Urate. Reaction R02103 or R02107.

## Reaction sequence 60 (genes listed for only part of it)
1. D-Glucose 1-phosphate <=> CDP-glucose. CTP + D-Glucose 1-phosphate <=> Diphosphate + CDP-glucose (R00956, EC 2.7.7.33). Catalysed by glucose-1-phosphate cytidylyltransferase: rfbF (OYT13_23740).
2. CDP-glucose <=> CDP-4-dehydro-6-deoxy-D-glucose. CDP-glucose <=> CDP-4-dehydro-6-deoxy-D-glucose + H2O (R02426, EC 4.2.1.45). Catalysed by CDP-glucose 4,6-dehydratase: rfbG (OYT13_23745).
3. CDP-4-dehydro-6-deoxy-D-glucose <=> CDP-4-dehydro-3,6-dideoxy-D-glucose. CDP-4-dehydro-3,6-dideoxy-D-glucose + NAD+ + H2O <=> CDP-4-dehydro-6-deoxy-D-glucose + NADH + H+ (R03391, EC 1.17.1.1). Catalysed by CDP-4-dehydro-6-deoxyglucose reductase, E1: rfbH (OYT13_23750). Alternatively: CDP-4-dehydro-3,6-dideoxy-D-glucose + NADP+ + H2O <=> CDP-4-dehydro-6-deoxy-D-glucose + NADPH + H+ (R03392, EC 1.17.1.1). Catalysed by CDP-4-dehydro-6-deoxyglucose reductase, E1: rfbH.
4. CDP-4-dehydro-3,6-dideoxy-D-glucose <=> CDP-abequose. Reaction R08711.

## Reaction sequence 61 (genes listed for only part of it)
1. UMP <=> UDP. ATP + UMP <=> ADP + UDP (R00158, EC 2.7.4.22). Catalysed by uridylate kinase: pyrH (OYT13_10140).
2. UDP <=> UTP. ATP + UDP <=> ADP + UTP (R00156, EC 2.7.4.6). Catalysed by nucleoside-diphosphate kinase: ndk.
3. UTP <=> CTP. Reaction R00571 or R00573.
4. CTP <=> CDP. ATP + CDP <=> ADP + CTP (R00570, EC 2.7.4.6). Catalysed by nucleoside-diphosphate kinase: ndk.

## Reaction sequence 62 (genes listed for only part of it)
1. Tetrahydrofolate <=> 5,10-Methylenetetrahydrofolate. 5,10-Methylenetetrahydrofolate + Glycine + H2O <=> Tetrahydrofolate + L-Serine (R00945, EC 2.1.2.1). Catalysed by glycine hydroxymethyltransferase: OYT13_17375.
2. 5,10-Methylenetetrahydrofolate <=> 5,10-Methenyltetrahydrofolate. 5,10-Methylenetetrahydrofolate + NADP+ <=> 5,10-Methenyltetrahydrofolate + NADPH (R01220, EC 1.5.1.5). Catalysed by methylenetetrahydrofolate dehydrogenase (NADP+) / methenyltetrahydrofolate cyclohydrolase: folD (OYT13_09160).
3. 5,10-Methenyltetrahydrofolate <=> 10-Formyltetrahydrofolate. 5,10-Methenyltetrahydrofolate + H2O <=> 10-Formyltetrahydrofolate + H+ (R01655, EC 3.5.4.9). Catalysed by methylenetetrahydrofolate dehydrogenase (NADP+) / methenyltetrahydrofolate cyclohydrolase: folD.
4. 10-Formyltetrahydrofolate <=> Tetrahydrofolate. Reaction R00943.

## Reaction sequence 63 (genes listed for only part of it)
1. L-Aspartate <=> Iminoaspartate. L-Aspartate + Oxygen <=> Iminoaspartate + Hydrogen peroxide (R00481, EC 1.4.3.16). Catalysed by L-aspartate oxidase: nadB (OYT13_19360).
2. Iminoaspartate <=> Quinolinate. Quinolinate + 2 H2O + Orthophosphate <=> Iminoaspartate + Glycerone phosphate (R04292, EC 2.5.1.72). Catalysed by quinolinate synthase: nadA (OYT13_19370).
3. Quinolinate <=> Nicotinate D-ribonucleotide. Nicotinate D-ribonucleotide + Diphosphate + CO2 <=> Quinolinate + 5-Phospho-alpha-D-ribose 1-diphosphate (R03348, EC 2.4.2.19). Catalysed by nicotinate-nucleotide pyrophosphorylase (carboxylating): nadC (OYT13_00085), nadC (OYT13_19365).
4. Nicotinate D-ribonucleotide <=> Deamino-NAD+. Reaction R03005.
5. Deamino-NAD+ <=> NAD+. Reaction R00189 or R00257.

## Reaction sequence 64 (genes listed for only part of it)
1. GMP <=> Guanosine. GMP + H2O <=> Guanosine + Orthophosphate (R01227, EC 3.1.3.5). Catalysed by 5'/3'-nucleotidase: surE.
2. Guanosine <=> Guanine. Guanosine + Orthophosphate <=> Guanine + alpha-D-Ribose 1-phosphate (R02147, EC 2.4.2.1). Catalysed by purine-nucleoside/S-methyl-5'-thioadenosine phosphorylase / adenosine deaminase: pgeF.
3. Guanine <=> Xanthine. Guanine + H2O <=> Xanthine + Ammonia (R01676, EC 3.5.4.3). Catalysed by guanine deaminase: guaD (OYT13_16535).
4. Xanthine <=> Urate. Reaction R02103 or R02107.

## Reaction sequence 65 (genes listed for only part of it)
1. 3-Methyl-2-oxobutanoic acid <=> 2-Dehydropantoate. 5,10-Methylenetetrahydrofolate + 3-Methyl-2-oxobutanoic acid + H2O <=> Tetrahydrofolate + 2-Dehydropantoate (R01226, EC 2.1.2.11). Catalysed by 3-methyl-2-oxobutanoate hydroxymethyltransferase: panB (OYT13_19720).
2. 2-Dehydropantoate <=> (R)-Pantoate. Reaction R02472.
3. New starting compound: Spermine <=> 3-Aminopropanal. Reaction R09076.
4. 3-Aminopropanal <=> beta-Alanine. 3-Aminopropanal + NAD+ + H2O <=> beta-Alanine + NADH + H+ (R00904, EC 1.2.1.3). Catalysed by aldehyde dehydrogenase (NAD+): OYT13_05930, OYT13_11880.
5. (R)-Pantoate + beta-Alanine <=> Pantothenate. ATP + (R)-Pantoate + beta-Alanine <=> AMP + Diphosphate + Pantothenate (R02473, EC 6.3.2.1). Catalysed by pantoate--beta-alanine ligase: panC (OYT13_05810).

## Reaction sequence 66 (genes listed for only part of it)
1. L-Methionine <=> S-Adenosyl-L-methionine. Orthophosphate + Diphosphate + S-Adenosyl-L-methionine <=> ATP + L-Methionine + H2O (R00177, EC 2.5.1.6). Catalysed by S-adenosylmethionine synthetase: metK (OYT13_00935).
2. S-Adenosyl-L-methionine <=> S-Adenosyl-L-homocysteine. Reaction R04858.
3. S-Adenosyl-L-homocysteine <=> L-Homocysteine. S-Adenosyl-L-homocysteine + H2O <=> Adenosine + L-Homocysteine (R00192, EC 3.13.2.1). Catalysed by adenosylhomocysteinase: ahcY (OYT13_01180).
4. L-Serine + L-Homocysteine <=> L-Cystathionine. Reaction R01290.

## Reaction sequence 67 (genes listed for only part of it)
1. Sedoheptulose 7-phosphate <=> D-glycero-alpha-D-manno-Heptose 7-phosphate (R09769, EC 5.3.1.28). Catalysed by D-sedoheptulose 7-phosphate isomerase: OYT13_23910.
2. D-glycero-alpha-D-manno-Heptose 7-phosphate <=> D-glycero-alpha-D-manno-Heptose 1,7-bisphosphate. Reaction R09770.
3. D-glycero-alpha-D-manno-Heptose 1,7-bisphosphate <=> D-glycero-alpha-D-manno-Heptose 1-phosphate. D-glycero-alpha-D-manno-Heptose 1,7-bisphosphate + H2O <=> D-glycero-alpha-D-manno-Heptose 1-phosphate + Orthophosphate (R09771, EC 3.1.3.83). Catalysed by D-glycero-D-manno-heptose 1,7-bisphosphate phosphatase: gmhB.
4. D-glycero-alpha-D-manno-Heptose 1-phosphate <=> GDP-D-glycero-alpha-D-manno-heptose. Reaction R09772.

## Further reactions
  trans-Hexadec-2-enoyl-CoA <=> (S)-3-Hydroxyhexadecanoyl-CoA. (S)-3-Hydroxyhexadecanoyl-CoA <=> trans-Hexadec-2-enoyl-CoA + H2O (R04738, EC 4.2.1.17). Catalysed by enoyl-CoA hydratase: OYT13_22280.
  trans-Tetradec-2-enoyl-CoA <=> (S)-3-Hydroxytetradecanoyl-CoA. (S)-3-Hydroxytetradecanoyl-CoA <=> trans-Tetradec-2-enoyl-CoA + H2O (R04740, EC 4.2.1.17). Catalysed by enoyl-CoA hydratase: OYT13_22280.
  2-trans-Dodecenoyl-CoA <=> (S)-3-Hydroxydodecanoyl-CoA. (S)-3-Hydroxydodecanoyl-CoA <=> 2-trans-Dodecenoyl-CoA + H2O (R04170, EC 4.2.1.17). Catalysed by enoyl-CoA hydratase: OYT13_22280.
  trans-Dec-2-enoyl-CoA <=> (S)-Hydroxydecanoyl-CoA. (S)-Hydroxydecanoyl-CoA <=> trans-Dec-2-enoyl-CoA + H2O (R04744, EC 4.2.1.17). Catalysed by enoyl-CoA hydratase: OYT13_22280.
  trans-Oct-2-enoyl-CoA <=> (S)-3-Hydroxyoctanoyl-CoA. (S)-3-Hydroxyoctanoyl-CoA <=> trans-Oct-2-enoyl-CoA + H2O (R04746, EC 4.2.1.17). Catalysed by enoyl-CoA hydratase: OYT13_22280.
  trans-Hex-2-enoyl-CoA <=> (S)-Hydroxyhexanoyl-CoA. (S)-Hydroxyhexanoyl-CoA <=> trans-Hex-2-enoyl-CoA + H2O (R04749, EC 4.2.1.17). Catalysed by enoyl-CoA hydratase: OYT13_22280.
  3-Oxohexanoyl-CoA <=> Butanoyl-CoA + Acetyl-CoA. Acetyl-CoA + Butanoyl-CoA <=> CoA + 3-Oxohexanoyl-CoA (R01177, EC 2.3.1.9). Catalysed by acetyl-CoA C-acetyltransferase: OYT13_01910, OYT13_13185.
  Crotonoyl-CoA <=> (S)-3-Hydroxybutanoyl-CoA. (S)-3-Hydroxybutanoyl-CoA <=> Crotonoyl-CoA + H2O (R03026, EC 4.2.1.17). Catalysed by enoyl-CoA hydratase: OYT13_22280.
  Acetoacetyl-CoA <=> Acetyl-CoA. 2 Acetyl-CoA <=> CoA + Acetoacetyl-CoA (R00238, EC 2.3.1.9). Catalysed by acetyl-CoA C-acetyltransferase: OYT13_01910, OYT13_13185.
  Acetyl-CoA <=> Malonyl-CoA. ATP + Acetyl-CoA + HCO3- <=> ADP + Orthophosphate + Malonyl-CoA (R00742, EC 6.4.1.2). Catalysed by acetyl-CoA carboxylase, biotin carboxylase subunit: accC (OYT13_21945); acetyl-CoA carboxylase carboxyl transferase subunit beta: accD (OYT13_08755); acetyl-CoA carboxylase biotin carboxyl carrier protein: accB (OYT13_21940).
  3-Hydroxypropionyl-CoA <=> Propenoyl-CoA. 3-Hydroxypropionyl-CoA <=> Propenoyl-CoA + H2O (R03045, EC 4.2.1.17). Catalysed by enoyl-CoA hydratase: OYT13_22280.
  3-Methylfumaryl-CoA <=> (3S)-Citramalyl-CoA. 3-Methylfumaryl-CoA + H2O <=> (3S)-Citramalyl-CoA (R09282, EC 4.2.1.153). Catalysed by 3-methylfumaryl-CoA hydratase: OYT13_06060.
  Malonyl-CoA + Acyl-carrier protein <=> Malonyl-[acyl-carrier protein]. Malonyl-CoA + Acyl-carrier protein <=> CoA + Malonyl-[acyl-carrier protein] (R01626, EC 2.3.1.39). Catalysed by [acyl-carrier-protein] S-malonyltransferase: fabD (OYT13_20790).
  2-Hydroxymuconate semialdehyde <=> 2-Hydroxymuconate. 2-Hydroxymuconate semialdehyde + NAD+ + H2O <=> 2-Hydroxymuconate + NADH + H+ (R02762, EC 1.2.1.85). Catalysed by aminomuconate-semialdehyde/2-hydroxymuconate-6-semialdehyde dehydrogenase: OYT13_16975.
  2-Hydroxy-2,4-pentadienoate <=> 4-Hydroxy-2-oxopentanoate. 2-Hydroxy-2,4-pentadienoate + H2O <=> 4-Hydroxy-2-oxopentanoate (R02601, EC 4.2.1.80). Catalysed by 2-keto-4-pentenoate hydratase: mhpD (OYT13_05065), mhpD (OYT13_06250).
  4-Hydroxy-2-oxopentanoate <=> Pyruvate + Acetaldehyde. Acetaldehyde + Pyruvate <=> 4-Hydroxy-2-oxopentanoate (R00750, EC 4.1.3.39). Catalysed by 4-hydroxy 2-oxovalerate aldolase: dmpG (OYT13_06760).
  2-Hydroxy-5-methyl-cis,cis-muconic semialdehyde <=> 2-Hydroxy-5-methyl-cis,cis-muconate. 2-Hydroxy-5-methyl-cis,cis-muconic semialdehyde + NAD+ + H2O <=> 2-Hydroxy-5-methyl-cis,cis-muconate + NADH + H+ (R05353, EC 1.2.1.85). Catalysed by aminomuconate-semialdehyde/2-hydroxymuconate-6-semialdehyde dehydrogenase: OYT13_16975.
  Pyruvate <=> Phosphoenolpyruvate. ATP + Pyruvate + H2O <=> AMP + Phosphoenolpyruvate + Orthophosphate (R00199, EC 2.7.9.2). Catalysed by pyruvate, water dikinase: ppsA (OYT13_10215).
  Acetoacetyl-CoA <=> (R)-3-Hydroxybutanoyl-CoA. (R)-3-Hydroxybutanoyl-CoA + NADP+ <=> Acetoacetyl-CoA + NADPH + H+ (R01977, EC 1.1.1.36). Catalysed by acetoacetyl-CoA reductase: OYT13_13475.
  5'-Methylthioadenosine <=> S-Methyl-5-thio-D-ribose 1-phosphate. 5'-Methylthioadenosine + Orthophosphate <=> Adenine + S-Methyl-5-thio-D-ribose 1-phosphate (R01402, EC 2.4.2.28). Catalysed by purine-nucleoside/S-methyl-5'-thioadenosine phosphorylase / adenosine deaminase: pgeF.
  Uroporphyrinogen III <=> Precorrin 2. 2 S-Adenosyl-L-methionine + Uroporphyrinogen III <=> 2 S-Adenosyl-L-homocysteine + Precorrin 2 (R03194, EC 2.1.1.107). Catalysed by uroporphyrin-III C-methyltransferase: cobA (OYT13_05420), cobA (OYT13_18450).
  Glutarate <=> Glutaryl-CoA. Glutarate + Succinyl-CoA <=> Glutaryl-CoA + Succinate (R13035, EC 2.8.3.-). Catalysed by glutaryl-CoA transferase: OYT13_15730.
  Glutaryl-CoA <=> Crotonoyl-CoA. Glutaryl-CoA + Electron-transferring flavoprotein <=> Crotonoyl-CoA + Reduced electron-transferring flavoprotein + CO2 (R02488, EC 1.3.8.6). Catalysed by glutaryl-CoA dehydrogenase: OYT13_17895.
  D-Lysine <=> 6-Amino-2-oxohexanoate (R13034). Catalysed by D-lysine oxidase: OYT13_15435.
  L-2-Aminoadipate <=> 2-Oxoadipate. L-2-Aminoadipate + 2-Oxoglutarate <=> 2-Oxoadipate + L-Glutamate (R01939, EC 2.6.1.39). Catalysed by 2-aminoadipate transaminase: OYT13_02895.
  2-Phosphoglycolate <=> Glycolate. 2-Phosphoglycolate + H2O <=> Glycolate + Orthophosphate (R01334, EC 3.1.3.18). Catalysed by phosphoglycolate phosphatase: OYT13_20835.
  Glycolate + Oxygen <=> Glyoxylate + Hydrogen peroxide (R00475, EC 1.1.3.15). Catalysed by glycolate dehydrogenase FAD-linked subunit: OYT13_20930; glycolate dehydrogenase FAD-binding subunit: glcE (OYT13_19850), glcE (OYT13_20935); glycolate dehydrogenase iron-sulfur subunit: glcF (OYT13_20940).
  Glyoxylate + L-Glutamate <=> 2-Oxoglutarate + Glycine. Glycine + 2-Oxoglutarate <=> Glyoxylate + L-Glutamate (R00372, EC 2.6.1.-). Catalysed by 2-aminoadipate transaminase: OYT13_02895.
  Glyoxylate <=> Glycine. L-Alanine + Glyoxylate <=> Pyruvate + Glycine (R00369, EC 2.6.1.-). Catalysed by 2-aminoadipate transaminase: OYT13_02895.
  Malonyl-[acp] methyl ester <=> 3-Ketoglutaryl-[acp] methyl ester. Malonyl-[acp] methyl ester + Malonyl-[acyl-carrier protein] <=> 3-Ketoglutaryl-[acp] methyl ester + CO2 + Acyl-carrier protein (R10115, EC 2.3.1.179, 2.3.1.41). Catalysed by 3-oxoacyl-[acyl-carrier-protein] synthase I: OYT13_12985; 3-oxoacyl-[acyl-carrier-protein] synthase II: OYT13_13000, fabF.
  3-Hydroxyglutaryl-[acp] methyl ester <=> Enoylglutaryl-[acp] methyl ester. 3-Hydroxyglutaryl-[acp] methyl ester <=> Enoylglutaryl-[acp] methyl ester + H2O (R10117, EC 4.2.1.59). Catalysed by 3-hydroxyacyl-[acyl-carrier-protein] dehydratase: fabZ.
  Glutaryl-[acp] methyl ester <=> 3-Ketopimeloyl-[acp] methyl ester. Glutaryl-[acp] methyl ester + Malonyl-[acyl-carrier protein] <=> 3-Ketopimeloyl-[acp] methyl ester + CO2 + Acyl-carrier protein (R10119, EC 2.3.1.179, 2.3.1.41). Catalysed by 3-oxoacyl-[acyl-carrier-protein] synthase I: OYT13_12985; 3-oxoacyl-[acyl-carrier-protein] synthase II: OYT13_13000, fabF.
  3-Hydroxypimeloyl-[acp] methyl ester <=> Enoylpimeloyl-[acp] methyl ester. 3-Hydroxypimeloyl-[acp] methyl ester <=> Enoylpimeloyl-[acp] methyl ester + H2O (R10121, EC 4.2.1.59). Catalysed by 3-hydroxyacyl-[acyl-carrier-protein] dehydratase: fabZ.
  GTP <=> 2,5-Diamino-6-(5-phospho-D-ribosylamino)pyrimidin-4(3H)-one. GTP + 4 H2O <=> Formate + 2,5-Diamino-6-(5-phospho-D-ribosylamino)pyrimidin-4(3H)-one + 2 Orthophosphate (R00425, EC 3.5.4.25). Catalysed by GTP cyclohydrolase II: ribA (OYT13_07420); 3,4-dihydroxy 2-butanone 4-phosphate synthase / GTP cyclohydrolase II: ribBA (OYT13_05025).
  2,5-Diamino-6-(5-phospho-D-ribosylamino)pyrimidin-4(3H)-one <=> 5-Amino-6-(5'-phosphoribosylamino)uracil. 2,5-Diamino-6-(5-phospho-D-ribosylamino)pyrimidin-4(3H)-one + H2O <=> 5-Amino-6-(5'-phosphoribosylamino)uracil + Ammonia (R03459, EC 3.5.4.26). Catalysed by diaminohydroxyphosphoribosylaminopyrimidine deaminase / 5-amino-6-(5-phosphoribosylamino)uracil reductase: ribD (OYT13_05075).
  5-Amino-6-(5'-phosphoribosylamino)uracil <=> 5-Amino-6-(5'-phospho-D-ribitylamino)uracil. 5-Amino-6-(5'-phospho-D-ribitylamino)uracil + NADP+ <=> 5-Amino-6-(5'-phosphoribosylamino)uracil + NADPH + H+ (R03458, EC 1.1.1.193). Catalysed by diaminohydroxyphosphoribosylaminopyrimidine deaminase / 5-amino-6-(5-phosphoribosylamino)uracil reductase: ribD.

The pathway described above: Metabolic pathways - Pandoraea sp. XJJ-1
KEGG pathway panx01100
